Organism: Homo sapiens
Category: Metabolic

## Steps
1. NADH + Dihydroxyacetone phosphate + Hydrogen Ion => NAD + Glycerol 3-phosphate; catalyst: Glycerol-3-phosphate dehydrogenase [NAD(+)], cytoplasmic (GPD1)
2. Oleoyl-CoA + Glycerol 3-phosphate => Coenzyme A + LPA(18:1(9Z)/0:0); catalyst: Glycerol-3-phosphate acyltransferase 1, mitochondrial (GPAM)
3. LPA(18:1(9Z)/0:0) + Dihomo-gamma-Linolenoyl-CoA => Coenzyme A + PA(18:1(9Z)/20:3(8Z,11Z,14Z)); catalyst: 1-acyl-sn-glycerol-3-phosphate acyltransferase alpha (AGPAT1)
4. Water + PA(18:1(9Z)/20:3(8Z,11Z,14Z)) => DG(18:1(9Z)/20:3(8Z,11Z,14Z)/0:0) + Phosphate; catalyst: Phosphatidate phosphatase LPIN1 (LPIN1)
5. DG(18:1(9Z)/20:3(8Z,11Z,14Z)/0:0) + Nervonoyl-CoA => Coenzyme A + TG(18:1(9Z)/20:3(8Z,11Z,14Z)/24:1(15Z)); catalyst: Diacylglycerol O-acyltransferase 1 (DGAT1)

## Linked pathways
Glycolysis via Dihydroxyacetone phosphate

## Proteins
Glycerol-3-phosphate acyltransferase 1, mitochondrial (GPAM, Q9HCL2); Glycerol-3-phosphate dehydrogenase [NAD(+)], cytoplasmic (GPD1, P21695); 1-acyl-sn-glycerol-3-phosphate acyltransferase alpha (AGPAT1, Q99943); Diacylglycerol O-acyltransferase 1 (DGAT1, O75907); Phosphatidate phosphatase LPIN1 (LPIN1, Q14693)

## Metabolites
Coenzyme A; DG(18:1(9Z)/20:3(8Z,11Z,14Z)/0:0); Dihomo-gamma-Linolenoyl-CoA; Dihydroxyacetone phosphate; Glycerol 3-phosphate; Hydrogen Ion; LPA(18:1(9Z)/0:0); NAD; NADH; Nervonoyl-CoA; Oleoyl-CoA; PA(18:1(9Z)/20:3(8Z,11Z,14Z)); Phosphate; TG(18:1(9Z)/20:3(8Z,11Z,14Z)/24:1(15Z)); Water

## Summary
A triglyceride (TG, triacylglycerol, TAG, or triacylglyceride) is an ester derived from glycerol and three fatty acids. Triglycerides are the main constituents of body fat in humans and other animals, as well as vegetable fat. They are also present in the blood to enable the bidirectional transference of adipose fat and blood glucose from the liver, and are a major component of human skin oils. (Wikipedia) De novo biosynthesis of triglycerides is also known as the phosphatidic acid pathway, and it is mainly associated with the liver and adipose tissue. All membrane-localized enzymes are coloured dark green in the image. First, dihydroxyacetone phosphate (or glycerone phosphate) from glycolysis is used by the cytosolic enzyme glycerol-3-phosphate dehydrogenase [NAD(+)] to synthesize sn-glycerol 3-phosphate. Second, the mitochondrial outer membrane enzyme glycerol-3-phosphate acyltransferase esterifies an acyl-group to the sn-1 position of sn-glycerol 3-phosphate to form 1-acyl-sn-glycerol 3-phosphate (lysophosphatidic acid or LPA). The next three steps are localized to the endoplasmic reticulum membrane. The enzyme 1-acyl-sn-glycerol-3-phosphate acyltransferase converts LPA into phosphatidic acid (1,2-diacyl-sn-glycerol 3-phosphate) by esterifying an acyl-group to the sn-2 position of the glycerol backbone. Next, magnesium-dependent phosphatidate phosphatase catalyzes the conversion of phosphatidic acid into diacylglycerol. Last, the enzyme diacylglycerol O-acyltransferase synthesizes triacylglycerol from diacylglycerol and a fatty acyl-CoA.

## References
PMID 18238778, PMID 21873652, PMID 16214399, PMID 8944226, PMID 24549054, PMID 7772607, PMID 14702039, PMID 17974005

Pathway: De Novo Triacylglycerol Biosynthesis TG(18:1(9Z)/20:3(8Z,11Z,14Z)/24:1(15Z)) (SMP0033197, PW034099)